# Metabolic pathways - Paraburkholderia hospita (part 1 of 12)
KEGG pathway phs01100
Organism: Paraburkholderia hospita (Prokaryotes > Bacteria > Betaproteobacteria > Paraburkholderia)
Genes are placed on KEGG's reference pathway by orthology. The organism may not use every step.
Class: Pathway map

[Fatty acid biosynthesis, elongation (module M00083, complete in this genome)]
1. Acetyl-[acyl-carrier protein] + Malonyl-[acyl-carrier protein] <=> Acetoacetyl-[acp]. Acetyl-[acyl-carrier protein] + Malonyl-[acyl-carrier protein] <=> Acetoacetyl-[acp] + CO2 + Acyl-carrier protein (R04355, EC 2.3.1.179, 2.3.1.41). Catalysed by 3-oxoacyl-[acyl-carrier-protein] synthase I: C2L64_03905, C2L64_03925; 3-oxoacyl-[acyl-carrier-protein] synthase II: C2L64_03920, fabF (C2L64_04610).
2. Acetoacetyl-[acp] <=> (3R)-3-Hydroxybutanoyl-[acyl-carrier protein]. (3R)-3-Hydroxybutanoyl-[acyl-carrier protein] + NADP+ <=> Acetoacetyl-[acp] + NADPH + H+ (R04533, EC 1.1.1.100). Catalysed by 3-oxoacyl-[acyl-carrier protein] reductase: C2L64_01915, C2L64_03915, fabG (C2L64_04600), C2L64_07310, C2L64_09945, C2L64_11670, fabG (C2L64_12215), C2L64_25320, C2L64_30125, C2L64_35890, C2L64_40040, C2L64_40505, C2L64_42565, C2L64_42845, C2L64_43005.
3. (3R)-3-Hydroxybutanoyl-[acyl-carrier protein] <=> But-2-enoyl-[acyl-carrier protein]. (3R)-3-Hydroxybutanoyl-[acyl-carrier protein] <=> But-2-enoyl-[acyl-carrier protein] + H2O (R04428, EC 4.2.1.59). Catalysed by 3-hydroxyacyl-[acyl-carrier-protein] dehydratase: fabZ (C2L64_06645).
4. But-2-enoyl-[acyl-carrier protein] <=> Butyryl-[acp]. Butyryl-[acp] + NAD+ <=> But-2-enoyl-[acyl-carrier protein] + NADH + H+ (R04429, EC 1.3.1.9). Catalysed by enoyl-[acyl-carrier protein] reductase I: C2L64_06325, C2L64_28865; enoyl-[acyl-carrier protein] reductase II: C2L64_33420. Alternatively: Butyryl-[acp] + NADP+ <=> But-2-enoyl-[acyl-carrier protein] + NADPH + H+ (R04430, EC 1.3.1.10). Catalysed by enoyl-[acyl-carrier protein] reductase I: C2L64_06325, C2L64_28865.
5. Butyryl-[acp] + Malonyl-[acyl-carrier protein] <=> 3-Oxohexanoyl-[acp]. Butyryl-[acp] + Malonyl-[acyl-carrier protein] <=> 3-Oxohexanoyl-[acp] + CO2 + Acyl-carrier protein (R04952, EC 2.3.1.179, 2.3.1.41). Catalysed by 3-oxoacyl-[acyl-carrier-protein] synthase I: C2L64_03905, C2L64_03925; 3-oxoacyl-[acyl-carrier-protein] synthase II: C2L64_03920, fabF.
6. 3-Oxohexanoyl-[acp] <=> (3R)-3-Hydroxyhexanoyl-[acyl-carrier protein]. (3R)-3-Hydroxyhexanoyl-[acyl-carrier protein] + NADP+ <=> 3-Oxohexanoyl-[acp] + NADPH + H+ (R04953, EC 1.1.1.100). Catalysed by 3-oxoacyl-[acyl-carrier protein] reductase: C2L64_01915, C2L64_03915, fabG, C2L64_07310, C2L64_09945, C2L64_11670, C2L64_25320, C2L64_30125, C2L64_35890, C2L64_40040, C2L64_40505, C2L64_42565, C2L64_42845, C2L64_43005.
7. (3R)-3-Hydroxyhexanoyl-[acyl-carrier protein] <=> trans-Hex-2-enoyl-[acp]. (3R)-3-Hydroxyhexanoyl-[acyl-carrier protein] <=> trans-Hex-2-enoyl-[acp] + H2O (R04954, EC 4.2.1.59). Catalysed by 3-hydroxyacyl-[acyl-carrier-protein] dehydratase: fabZ.
8. trans-Hex-2-enoyl-[acp] <=> Hexanoyl-[acp]. Hexanoyl-[acp] + NAD+ <=> trans-Hex-2-enoyl-[acp] + NADH + H+ (R04955, EC 1.3.1.9). Catalysed by enoyl-[acyl-carrier protein] reductase I: C2L64_06325, C2L64_28865; enoyl-[acyl-carrier protein] reductase II: C2L64_33420. Alternatively: Hexanoyl-[acp] + NADP+ <=> trans-Hex-2-enoyl-[acp] + NADPH + H+ (R04956, EC 1.3.1.10). Catalysed by enoyl-[acyl-carrier protein] reductase I: C2L64_06325, C2L64_28865.
9. Hexanoyl-[acp] + Malonyl-[acyl-carrier protein] <=> 3-Oxooctanoyl-[acp]. Hexanoyl-[acp] + Malonyl-[acyl-carrier protein] <=> 3-Oxooctanoyl-[acp] + CO2 + Acyl-carrier protein (R04957, EC 2.3.1.179, 2.3.1.41). Catalysed by 3-oxoacyl-[acyl-carrier-protein] synthase I: C2L64_03905, C2L64_03925; 3-oxoacyl-[acyl-carrier-protein] synthase II: C2L64_03920, fabF.
10. 3-Oxooctanoyl-[acp] <=> (3R)-3-Hydroxyoctanoyl-[acyl-carrier protein]. (3R)-3-Hydroxyoctanoyl-[acyl-carrier protein] + NADP+ <=> 3-Oxooctanoyl-[acp] + NADPH + H+ (R04536, EC 1.1.1.100). Catalysed by 3-oxoacyl-[acyl-carrier protein] reductase: C2L64_01915, C2L64_03915, fabG, C2L64_07310, C2L64_09945, C2L64_11670, C2L64_25320, C2L64_30125, C2L64_35890, C2L64_40040, C2L64_40505, C2L64_42565, C2L64_42845, C2L64_43005.
11. (3R)-3-Hydroxyoctanoyl-[acyl-carrier protein] <=> trans-Oct-2-enoyl-[acp]. (3R)-3-Hydroxyoctanoyl-[acyl-carrier protein] <=> trans-Oct-2-enoyl-[acp] + H2O (R04537, EC 4.2.1.59). Catalysed by 3-hydroxyacyl-[acyl-carrier-protein] dehydratase: fabZ.
12. trans-Oct-2-enoyl-[acp] <=> Octanoyl-[acp]. Octanoyl-[acp] + NAD+ <=> trans-Oct-2-enoyl-[acp] + NADH + H+ (R04958, EC 1.3.1.9). Catalysed by enoyl-[acyl-carrier protein] reductase I: C2L64_06325, C2L64_28865; enoyl-[acyl-carrier protein] reductase II: C2L64_33420. Alternatively: Octanoyl-[acp] + NADP+ <=> trans-Oct-2-enoyl-[acp] + NADPH + H+ (R04959, EC 1.3.1.10). Catalysed by enoyl-[acyl-carrier protein] reductase I: C2L64_06325, C2L64_28865.
13. Octanoyl-[acp] + Malonyl-[acyl-carrier protein] <=> 3-Oxodecanoyl-[acp]. Octanoyl-[acp] + Malonyl-[acyl-carrier protein] <=> 3-Oxodecanoyl-[acp] + CO2 + Acyl-carrier protein (R04960, EC 2.3.1.179, 2.3.1.41). Catalysed by 3-oxoacyl-[acyl-carrier-protein] synthase I: C2L64_03905, C2L64_03925; 3-oxoacyl-[acyl-carrier-protein] synthase II: C2L64_03920, fabF.
14. 3-Oxodecanoyl-[acp] <=> (3R)-3-Hydroxydecanoyl-[acyl-carrier protein]. (3R)-3-Hydroxydecanoyl-[acyl-carrier protein] + NADP+ <=> 3-Oxodecanoyl-[acp] + NADPH (R04534, EC 1.1.1.100). Catalysed by 3-oxoacyl-[acyl-carrier protein] reductase: C2L64_01915, C2L64_03915, fabG, C2L64_07310, C2L64_09945, C2L64_11670, C2L64_25320, C2L64_30125, C2L64_35890, C2L64_40040, C2L64_40505, C2L64_42565, C2L64_42845, C2L64_43005.
15. (3R)-3-Hydroxydecanoyl-[acyl-carrier protein] <=> trans-Dec-2-enoyl-[acp]. (3R)-3-Hydroxydecanoyl-[acyl-carrier protein] <=> trans-Dec-2-enoyl-[acp] + H2O (R04535, EC 4.2.1.59). Catalysed by 3-hydroxyacyl-[acyl-carrier-protein] dehydratase: fabZ.
16. trans-Dec-2-enoyl-[acp] <=> Decanoyl-[acp]. Decanoyl-[acp] + NAD+ <=> trans-Dec-2-enoyl-[acp] + NADH + H+ (R04961, EC 1.3.1.9). Catalysed by enoyl-[acyl-carrier protein] reductase I: C2L64_06325, C2L64_28865; enoyl-[acyl-carrier protein] reductase II: C2L64_33420. Alternatively: Decanoyl-[acp] + NADP+ <=> trans-Dec-2-enoyl-[acp] + NADPH + H+ (R04962, EC 1.3.1.10). Catalysed by enoyl-[acyl-carrier protein] reductase I: C2L64_06325, C2L64_28865.
17. Decanoyl-[acp] + Malonyl-[acyl-carrier protein] <=> 3-Oxododecanoyl-[acp]. Decanoyl-[acp] + Malonyl-[acyl-carrier protein] <=> 3-Oxododecanoyl-[acp] + CO2 + Acyl-carrier protein (R04963, EC 2.3.1.179, 2.3.1.41). Catalysed by 3-oxoacyl-[acyl-carrier-protein] synthase I: C2L64_03905, C2L64_03925; 3-oxoacyl-[acyl-carrier-protein] synthase II: C2L64_03920, fabF.
18. 3-Oxododecanoyl-[acp] <=> (3R)-3-Hydroxydodecanoyl-[acyl-carrier protein]. (3R)-3-Hydroxydodecanoyl-[acyl-carrier protein] + NADP+ <=> 3-Oxododecanoyl-[acp] + NADPH + H+ (R04964, EC 1.1.1.100). Catalysed by 3-oxoacyl-[acyl-carrier protein] reductase: C2L64_01915, C2L64_03915, fabG, C2L64_07310, C2L64_09945, C2L64_11670, C2L64_25320, C2L64_30125, C2L64_35890, C2L64_40040, C2L64_40505, C2L64_42565, C2L64_42845, C2L64_43005.
19. (3R)-3-Hydroxydodecanoyl-[acyl-carrier protein] <=> trans-Dodec-2-enoyl-[acp]. (3R)-3-Hydroxydodecanoyl-[acyl-carrier protein] <=> trans-Dodec-2-enoyl-[acp] + H2O (R04965, EC 4.2.1.59). Catalysed by 3-hydroxyacyl-[acyl-carrier-protein] dehydratase: fabZ.
20. trans-Dodec-2-enoyl-[acp] <=> Dodecanoyl-[acyl-carrier protein]. Dodecanoyl-[acyl-carrier protein] + NAD+ <=> trans-Dodec-2-enoyl-[acp] + NADH + H+ (R04724, EC 1.3.1.9). Catalysed by enoyl-[acyl-carrier protein] reductase I: C2L64_06325, C2L64_28865; enoyl-[acyl-carrier protein] reductase II: C2L64_33420. Alternatively: Dodecanoyl-[acyl-carrier protein] + NADP+ <=> trans-Dodec-2-enoyl-[acp] + NADPH + H+ (R04725, EC 1.3.1.10). Catalysed by enoyl-[acyl-carrier protein] reductase I: C2L64_06325, C2L64_28865.
21. Dodecanoyl-[acyl-carrier protein] + Malonyl-[acyl-carrier protein] <=> 3-Oxotetradecanoyl-[acp]. Dodecanoyl-[acyl-carrier protein] + Malonyl-[acyl-carrier protein] <=> 3-Oxotetradecanoyl-[acp] + CO2 + Acyl-carrier protein (R04726, EC 2.3.1.179, 2.3.1.41). Catalysed by 3-oxoacyl-[acyl-carrier-protein] synthase I: C2L64_03905, C2L64_03925; 3-oxoacyl-[acyl-carrier-protein] synthase II: C2L64_03920, fabF.
22. 3-Oxotetradecanoyl-[acp] <=> (3R)-3-Hydroxytetradecanoyl-[acyl-carrier protein]. (3R)-3-Hydroxytetradecanoyl-[acyl-carrier protein] + NADP+ <=> 3-Oxotetradecanoyl-[acp] + NADPH + H+ (R04566, EC 1.1.1.100). Catalysed by 3-oxoacyl-[acyl-carrier protein] reductase: C2L64_01915, C2L64_03915, fabG, C2L64_07310, C2L64_09945, C2L64_11670, C2L64_25320, C2L64_30125, C2L64_35890, C2L64_40040, C2L64_40505, C2L64_42565, C2L64_42845, C2L64_43005.
23. (3R)-3-Hydroxytetradecanoyl-[acyl-carrier protein] <=> trans-Tetradec-2-enoyl-[acp]. (3R)-3-Hydroxytetradecanoyl-[acyl-carrier protein] <=> trans-Tetradec-2-enoyl-[acp] + H2O (R04568, EC 4.2.1.59). Catalysed by 3-hydroxyacyl-[acyl-carrier-protein] dehydratase: fabZ.
24. trans-Tetradec-2-enoyl-[acp] <=> Tetradecanoyl-[acp]. Tetradecanoyl-[acp] + NAD+ <=> trans-Tetradec-2-enoyl-[acp] + NADH + H+ (R04966, EC 1.3.1.9). Catalysed by enoyl-[acyl-carrier protein] reductase I: C2L64_06325, C2L64_28865; enoyl-[acyl-carrier protein] reductase II: C2L64_33420. Alternatively: Tetradecanoyl-[acp] + NADP+ <=> trans-Tetradec-2-enoyl-[acp] + NADPH + H+ (R04967, EC 1.3.1.10). Catalysed by enoyl-[acyl-carrier protein] reductase I: C2L64_06325, C2L64_28865.
25. Tetradecanoyl-[acp] + Malonyl-[acyl-carrier protein] <=> 3-Oxohexadecanoyl-[acp]. Tetradecanoyl-[acp] + Malonyl-[acyl-carrier protein] <=> 3-Oxohexadecanoyl-[acp] + CO2 + Acyl-carrier protein (R04968, EC 2.3.1.179, 2.3.1.41). Catalysed by 3-oxoacyl-[acyl-carrier-protein] synthase I: C2L64_03905, C2L64_03925; 3-oxoacyl-[acyl-carrier-protein] synthase II: C2L64_03920, fabF.
26. 3-Oxohexadecanoyl-[acp] <=> (3R)-3-Hydroxypalmitoyl-[acyl-carrier protein]. (3R)-3-Hydroxypalmitoyl-[acyl-carrier protein] + NADP+ <=> 3-Oxohexadecanoyl-[acp] + NADPH + H+ (R04543, EC 1.1.1.100). Catalysed by 3-oxoacyl-[acyl-carrier protein] reductase: C2L64_01915, C2L64_03915, fabG, C2L64_07310, C2L64_09945, C2L64_11670, C2L64_25320, C2L64_30125, C2L64_35890, C2L64_40040, C2L64_40505, C2L64_42565, C2L64_42845, C2L64_43005.
27. (3R)-3-Hydroxypalmitoyl-[acyl-carrier protein] <=> trans-Hexadec-2-enoyl-[acp]. (3R)-3-Hydroxypalmitoyl-[acyl-carrier protein] <=> trans-Hexadec-2-enoyl-[acp] + H2O (R04544, EC 4.2.1.59). Catalysed by 3-hydroxyacyl-[acyl-carrier-protein] dehydratase: fabZ.
28. trans-Hexadec-2-enoyl-[acp] <=> Hexadecanoyl-[acp]. Hexadecanoyl-[acp] + NAD+ <=> trans-Hexadec-2-enoyl-[acp] + NADH + H+ (R04969, EC 1.3.1.9). Catalysed by enoyl-[acyl-carrier protein] reductase I: C2L64_06325, C2L64_28865; enoyl-[acyl-carrier protein] reductase II: C2L64_33420. Alternatively: Hexadecanoyl-[acp] + NADP+ <=> trans-Hexadec-2-enoyl-[acp] + NADPH + H+ (R04970, EC 1.3.1.10). Catalysed by enoyl-[acyl-carrier protein] reductase I: C2L64_06325, C2L64_28865.

[beta-Oxidation (module M00087, complete in this genome)]
1. Palmitoyl-CoA <=> trans-Hexadec-2-enoyl-CoA. Palmitoyl-CoA + FAD <=> trans-Hexadec-2-enoyl-CoA + FADH2 (R01279, EC 1.3.8.7, 1.3.99.-). Catalysed by acyl-CoA dehydrogenase: C2L64_11340, C2L64_18745, C2L64_27865, C2L64_38450, C2L64_40690; acyl-CoA dehydrogenase: C2L64_09935.
2. trans-Hexadec-2-enoyl-CoA <=> (S)-3-Hydroxyhexadecanoyl-CoA. (S)-3-Hydroxyhexadecanoyl-CoA <=> trans-Hexadec-2-enoyl-CoA + H2O (R04738, EC 4.2.1.17). Catalysed by enoyl-CoA hydratase: C2L64_16025, C2L64_51885.
3. (S)-3-Hydroxyhexadecanoyl-CoA <=> 3-Oxopalmitoyl-CoA. (S)-3-Hydroxyhexadecanoyl-CoA + NAD+ <=> 3-Oxopalmitoyl-CoA + NADH + H+ (R04737, EC 1.1.1.35). Catalysed by 3-hydroxyacyl-CoA dehydrogenase: C2L64_02165, C2L64_08700, C2L64_41860, C2L64_44210.
4. 3-Oxopalmitoyl-CoA <=> Tetradecanoyl-CoA + Acetyl-CoA. Tetradecanoyl-CoA + Acetyl-CoA <=> CoA + 3-Oxopalmitoyl-CoA (R03991, EC 2.3.1.16). Catalysed by acetyl-CoA acyltransferase: C2L64_02170.
5. Tetradecanoyl-CoA <=> trans-Tetradec-2-enoyl-CoA. Tetradecanoyl-CoA + FAD <=> trans-Tetradec-2-enoyl-CoA + FADH2 (R03990, EC 1.3.8.7, 1.3.99.-). Catalysed by acyl-CoA dehydrogenase: C2L64_11340, C2L64_18745, C2L64_27865, C2L64_38450, C2L64_40690; acyl-CoA dehydrogenase: C2L64_09935.
6. trans-Tetradec-2-enoyl-CoA <=> (S)-3-Hydroxytetradecanoyl-CoA. (S)-3-Hydroxytetradecanoyl-CoA <=> trans-Tetradec-2-enoyl-CoA + H2O (R04740, EC 4.2.1.17). Catalysed by enoyl-CoA hydratase: C2L64_16025, C2L64_51885.
7. (S)-3-Hydroxytetradecanoyl-CoA <=> 3-Oxotetradecanoyl-CoA. (S)-3-Hydroxytetradecanoyl-CoA + NAD+ <=> 3-Oxotetradecanoyl-CoA + NADH (R04739, EC 1.1.1.35). Catalysed by 3-hydroxyacyl-CoA dehydrogenase: C2L64_02165, C2L64_08700, C2L64_41860, C2L64_44210.
8. 3-Oxotetradecanoyl-CoA <=> Lauroyl-CoA + Acetyl-CoA. Lauroyl-CoA + Acetyl-CoA <=> CoA + 3-Oxotetradecanoyl-CoA (R03858, EC 2.3.1.16). Catalysed by acetyl-CoA acyltransferase: C2L64_02170.
9. Lauroyl-CoA <=> 2-trans-Dodecenoyl-CoA. Lauroyl-CoA + FAD <=> 2-trans-Dodecenoyl-CoA + FADH2 (R03857, EC 1.3.8.7, 1.3.99.-). Catalysed by acyl-CoA dehydrogenase: C2L64_11340, C2L64_18745, C2L64_27865, C2L64_38450, C2L64_40690; acyl-CoA dehydrogenase: C2L64_09935.
10. 2-trans-Dodecenoyl-CoA <=> (S)-3-Hydroxydodecanoyl-CoA. (S)-3-Hydroxydodecanoyl-CoA <=> 2-trans-Dodecenoyl-CoA + H2O (R04170, EC 4.2.1.17). Catalysed by enoyl-CoA hydratase: C2L64_16025, C2L64_51885.
11. (S)-3-Hydroxydodecanoyl-CoA <=> 3-Oxododecanoyl-CoA. (S)-3-Hydroxydodecanoyl-CoA + NAD+ <=> 3-Oxododecanoyl-CoA + NADH + H+ (R04741, EC 1.1.1.35). Catalysed by 3-hydroxyacyl-CoA dehydrogenase: C2L64_02165, C2L64_08700, C2L64_41860, C2L64_44210.
12. 3-Oxododecanoyl-CoA <=> Decanoyl-CoA + Acetyl-CoA. Decanoyl-CoA + Acetyl-CoA <=> CoA + 3-Oxododecanoyl-CoA (R04742, EC 2.3.1.16). Catalysed by acetyl-CoA acyltransferase: C2L64_02170.
13. Decanoyl-CoA <=> trans-Dec-2-enoyl-CoA. Decanoyl-CoA + FAD <=> trans-Dec-2-enoyl-CoA + FADH2 (R04754, EC 1.3.8.7, 1.3.99.-). Catalysed by acyl-CoA dehydrogenase: C2L64_11340, C2L64_18745, C2L64_27865, C2L64_38450, C2L64_40690; acyl-CoA dehydrogenase: C2L64_09935.
14. trans-Dec-2-enoyl-CoA <=> (S)-Hydroxydecanoyl-CoA. (S)-Hydroxydecanoyl-CoA <=> trans-Dec-2-enoyl-CoA + H2O (R04744, EC 4.2.1.17). Catalysed by enoyl-CoA hydratase: C2L64_16025, C2L64_51885.
15. (S)-Hydroxydecanoyl-CoA <=> 3-Oxodecanoyl-CoA. (S)-Hydroxydecanoyl-CoA + NAD+ <=> 3-Oxodecanoyl-CoA + NADH + H+ (R04743, EC 1.1.1.35). Catalysed by 3-hydroxyacyl-CoA dehydrogenase: C2L64_02165, C2L64_08700, C2L64_41860, C2L64_44210.
16. 3-Oxodecanoyl-CoA <=> Octanoyl-CoA + Acetyl-CoA. Octanoyl-CoA + Acetyl-CoA <=> CoA + 3-Oxodecanoyl-CoA (R03778, EC 2.3.1.16). Catalysed by acetyl-CoA acyltransferase: C2L64_02170.
17. Octanoyl-CoA <=> trans-Oct-2-enoyl-CoA. Octanoyl-CoA + FAD <=> trans-Oct-2-enoyl-CoA + FADH2 (R03777, EC 1.3.8.7, 1.3.99.-). Catalysed by acyl-CoA dehydrogenase: C2L64_11340, C2L64_18745, C2L64_27865, C2L64_38450, C2L64_40690; acyl-CoA dehydrogenase: C2L64_09935.
18. trans-Oct-2-enoyl-CoA <=> (S)-3-Hydroxyoctanoyl-CoA. (S)-3-Hydroxyoctanoyl-CoA <=> trans-Oct-2-enoyl-CoA + H2O (R04746, EC 4.2.1.17). Catalysed by enoyl-CoA hydratase: C2L64_16025, C2L64_51885.
19. (S)-3-Hydroxyoctanoyl-CoA <=> 3-Oxooctanoyl-CoA. (S)-3-Hydroxyoctanoyl-CoA + NAD+ <=> 3-Oxooctanoyl-CoA + NADH + H+ (R04745, EC 1.1.1.35). Catalysed by 3-hydroxyacyl-CoA dehydrogenase: C2L64_02165, C2L64_08700, C2L64_41860, C2L64_44210.
20. 3-Oxooctanoyl-CoA <=> Hexanoyl-CoA + Acetyl-CoA. Hexanoyl-CoA + Acetyl-CoA <=> CoA + 3-Oxooctanoyl-CoA (R04747, EC 2.3.1.16). Catalysed by acetyl-CoA acyltransferase: C2L64_02170.
21. Hexanoyl-CoA <=> trans-Hex-2-enoyl-CoA. Hexanoyl-CoA + FAD <=> trans-Hex-2-enoyl-CoA + FADH2 (R04751, EC 1.3.8.1, 1.3.8.7, 1.3.99.-). Catalysed by butyryl-CoA dehydrogenase: C2L64_01140; acyl-CoA dehydrogenase: C2L64_11340, C2L64_18745, C2L64_27865, C2L64_38450, C2L64_40690; acyl-CoA dehydrogenase: C2L64_09935.
22. trans-Hex-2-enoyl-CoA <=> (S)-Hydroxyhexanoyl-CoA. (S)-Hydroxyhexanoyl-CoA <=> trans-Hex-2-enoyl-CoA + H2O (R04749, EC 4.2.1.17). Catalysed by enoyl-CoA hydratase: C2L64_16025, C2L64_51885.
23. (S)-Hydroxyhexanoyl-CoA <=> 3-Oxohexanoyl-CoA. (S)-Hydroxyhexanoyl-CoA + NAD+ <=> 3-Oxohexanoyl-CoA + NADH + H+ (R04748, EC 1.1.1.35). Catalysed by 3-hydroxyacyl-CoA dehydrogenase: C2L64_02165, C2L64_08700, C2L64_41860, C2L64_44210.
24. 3-Oxohexanoyl-CoA <=> Butanoyl-CoA + Acetyl-CoA. Acetyl-CoA + Butanoyl-CoA <=> CoA + 3-Oxohexanoyl-CoA (R01177, EC 2.3.1.16, 2.3.1.9). Catalysed by acetyl-CoA C-acetyltransferase: C2L64_01150, C2L64_08690, C2L64_08990, C2L64_09025, C2L64_09955, C2L64_20010, C2L64_41855, C2L64_47575; acetyl-CoA acyltransferase: C2L64_02170.
25. Butanoyl-CoA <=> Crotonoyl-CoA. Butanoyl-CoA + FAD <=> FADH2 + Crotonoyl-CoA (R01175, EC 1.3.8.1, 1.3.8.7, 1.3.99.-). Catalysed by butyryl-CoA dehydrogenase: C2L64_01140; acyl-CoA dehydrogenase: C2L64_11340, C2L64_18745, C2L64_27865, C2L64_38450, C2L64_40690; acyl-CoA dehydrogenase: C2L64_09935.
26. Crotonoyl-CoA <=> (S)-3-Hydroxybutanoyl-CoA. (S)-3-Hydroxybutanoyl-CoA <=> Crotonoyl-CoA + H2O (R03026, EC 4.2.1.150, 4.2.1.17). Catalysed by enoyl-CoA hydratase: C2L64_16025, C2L64_51885; short-chain-enoyl-CoA hydratase: C2L64_35305, C2L64_41925, C2L64_51595.
27. (S)-3-Hydroxybutanoyl-CoA <=> Acetoacetyl-CoA. (S)-3-Hydroxybutanoyl-CoA + NAD+ <=> Acetoacetyl-CoA + NADH + H+ (R01975, EC 1.1.1.35). Catalysed by 3-hydroxyacyl-CoA dehydrogenase: C2L64_02165, C2L64_08700, C2L64_41860, C2L64_44210.
28. Acetoacetyl-CoA <=> Acetyl-CoA. 2 Acetyl-CoA <=> CoA + Acetoacetyl-CoA (R00238, EC 2.3.1.16, 2.3.1.9). Catalysed by acetyl-CoA C-acetyltransferase: C2L64_01150, C2L64_08690, C2L64_08990, C2L64_09025, C2L64_09955, C2L64_20010, C2L64_41855, C2L64_47575; acetyl-CoA acyltransferase: C2L64_02170.

[Citrate cycle (TCA cycle, Krebs cycle) (module M00009, complete in this genome)]
1. Acetyl-CoA + Oxaloacetate <=> Citrate. Citrate + CoA <=> Acetyl-CoA + H2O + Oxaloacetate (R00351, EC 2.3.3.1, 2.3.3.5). Catalysed by citrate synthase: C2L64_21140, gltA (C2L64_23885), gltA (C2L64_31925), C2L64_39620, C2L64_43240, C2L64_43865, C2L64_49370, C2L64_49575; 2-methylcitrate synthase: C2L64_31975, C2L64_36165.
2. Citrate <=> Isocitrate. Citrate <=> cis-Aconitate + H2O (R01325, EC 4.2.1.3). Catalysed by aconitate hydratase: acnA (C2L64_31990); aconitate hydratase 2 / 2-methylisocitrate dehydratase: acnB (C2L64_33440). Then: Isocitrate <=> cis-Aconitate + H2O (R01900, EC 4.2.1.3). Catalysed by aconitate hydratase: acnA; aconitate hydratase 2 / 2-methylisocitrate dehydratase: acnB. Alternatively: Citrate <=> Isocitrate (R01324, EC 4.2.1.3). Catalysed by aconitate hydratase: acnA; aconitate hydratase 2 / 2-methylisocitrate dehydratase: acnB.
3. Isocitrate <=> 2-Oxoglutarate. Isocitrate + NADP+ <=> Oxalosuccinate + NADPH + H+ (R01899, EC 1.1.1.42). Catalysed by isocitrate dehydrogenase: C2L64_03130, C2L64_25760. Then: Oxalosuccinate <=> 2-Oxoglutarate + CO2 (R00268, EC 1.1.1.42). Catalysed by isocitrate dehydrogenase: C2L64_03130, C2L64_25760. Alternatively: Isocitrate + NADP+ <=> 2-Oxoglutarate + CO2 + NADPH + H+ (R00267, EC 1.1.1.42). Catalysed by isocitrate dehydrogenase: C2L64_03130, C2L64_25760. Alternatively: Isocitrate + NAD+ <=> 2-Oxoglutarate + CO2 + NADH + H+ (R00709, EC 1.1.1.41). Catalysed by isocitrate dehydrogenase (NAD+): C2L64_46880.
4. 2-Oxoglutarate + Enzyme N6-(lipoyl)lysine => [Dihydrolipoyllysine-residue succinyltransferase] S-succinyldihydrolipoyllysine. 2-Oxoglutarate + Thiamin diphosphate <=> 3-Carboxy-1-hydroxypropyl-ThPP + CO2 (R00621, EC 1.2.4.2). Catalysed by 2-oxoglutarate dehydrogenase E1 component: sucA (C2L64_10045), sucA (C2L64_34040). Then: 3-Carboxy-1-hydroxypropyl-ThPP + Enzyme N6-(lipoyl)lysine <=> [Dihydrolipoyllysine-residue succinyltransferase] S-succinyldihydrolipoyllysine + Thiamin diphosphate (R03316, EC 1.2.4.2). Catalysed by 2-oxoglutarate dehydrogenase E1 component: sucA. Alternatively: 2-Oxoglutarate + Enzyme N6-(lipoyl)lysine <=> [Dihydrolipoyllysine-residue succinyltransferase] S-succinyldihydrolipoyllysine + CO2 (R01700, EC 1.2.4.2). Catalysed by 2-oxoglutarate dehydrogenase E1 component: sucA.
5. [Dihydrolipoyllysine-residue succinyltransferase] S-succinyldihydrolipoyllysine => Succinyl-CoA + Enzyme N6-(dihydrolipoyl)lysine. Succinyl-CoA + Enzyme N6-(dihydrolipoyl)lysine <=> CoA + [Dihydrolipoyllysine-residue succinyltransferase] S-succinyldihydrolipoyllysine (R02570, EC 2.3.1.61). Catalysed by 2-oxoglutarate dehydrogenase E2 component (dihydrolipoamide succinyltransferase): C2L64_10040.
6. Enzyme N6-(dihydrolipoyl)lysine <=> Enzyme N6-(lipoyl)lysine. Enzyme N6-(dihydrolipoyl)lysine + NAD+ <=> Enzyme N6-(lipoyl)lysine + NADH + H+ (R07618, EC 1.8.1.4). Catalysed by dihydrolipoyl dehydrogenase: lpdA (C2L64_05865), lpdA (C2L64_10035), C2L64_25155, lpdA (C2L64_29785).
7. Succinyl-CoA <=> Succinate. ATP + Succinate + CoA <=> ADP + Orthophosphate + Succinyl-CoA (R00405, EC 6.2.1.5). Catalysed by succinyl-CoA synthetase alpha subunit: C2L64_02465, C2L64_28315; succinyl-CoA synthetase beta subunit: C2L64_02460, C2L64_28310. Alternatively: Succinyl-CoA + Acetate <=> Acetyl-CoA + Succinate (R10343, EC 2.8.3.18). Catalysed by succinyl-CoA:acetate CoA-transferase: C2L64_27675.
8. Succinate <=> Fumarate. Quinone + Succinate <=> Hydroquinone + Fumarate (R02164, EC 1.3.5.1). Catalysed by succinate dehydrogenase flavoprotein subunit: C2L64_31940, C2L64_43340; succinate dehydrogenase iron-sulfur subunit: sdhB (C2L64_31935), sdhB (C2L64_43335); succinate dehydrogenase cytochrome b subunit: sdhC (C2L64_31950), sdhC (C2L64_43350); succinate dehydrogenase membrane anchor subunit: sdhD (C2L64_31945), sdhD (C2L64_43345).
9. Fumarate <=> (S)-Malate. (S)-Malate <=> Fumarate + H2O (R01082, EC 4.2.1.2). Catalysed by fumarate hydratase, class I: C2L64_11080; fumarate hydratase, class II: fumC (C2L64_04405).
10. (S)-Malate <=> Oxaloacetate. (S)-Malate + NAD+ <=> Oxaloacetate + NADH + H+ (R00342, EC 1.1.1.37). Catalysed by malate dehydrogenase: C2L64_31960.

[Reductive pentose phosphate cycle (Calvin cycle) (module M00165, complete in this genome)]
1. CO2 + D-Ribulose 1,5-bisphosphate <=> 3-Phospho-D-glycerate. D-Ribulose 1,5-bisphosphate + CO2 + H2O <=> 2 3-Phospho-D-glycerate (R00024, EC 4.1.1.39). Catalysed by ribulose-bisphosphate carboxylase large chain: rbcL (C2L64_38230); ribulose-bisphosphate carboxylase small chain: C2L64_38235.
2. 3-Phospho-D-glycerate <=> 3-Phospho-D-glyceroyl phosphate. ATP + 3-Phospho-D-glycerate <=> ADP + 3-Phospho-D-glyceroyl phosphate (R01512, EC 2.7.2.3). Catalysed by phosphoglycerate kinase: pgk (C2L64_02540).
3. 3-Phospho-D-glyceroyl phosphate <=> D-Glyceraldehyde 3-phosphate. D-Glyceraldehyde 3-phosphate + Orthophosphate + NAD+ <=> 3-Phospho-D-glyceroyl phosphate + NADH + H+ (R01061, EC 1.2.1.12). Catalysed by glyceraldehyde 3-phosphate dehydrogenase (phosphorylating): gap (C2L64_15515).
4. D-Glyceraldehyde 3-phosphate <=> Glycerone phosphate (R01015, EC 5.3.1.1). Catalysed by triosephosphate isomerase (TIM): C2L64_11465.
5. D-Glyceraldehyde 3-phosphate + Glycerone phosphate <=> D-Fructose 1,6-bisphosphate. D-Fructose 1,6-bisphosphate <=> Glycerone phosphate + D-Glyceraldehyde 3-phosphate (R01068, EC 4.1.2.13). Catalysed by fructose-bisphosphate aldolase, class I: C2L64_22310; fructose-bisphosphate aldolase, class II: C2L64_02550.
6. D-Fructose 1,6-bisphosphate <=> D-Fructose 6-phosphate. D-Fructose 1,6-bisphosphate + H2O <=> D-Fructose 6-phosphate + Orthophosphate (R00762, EC 3.1.3.11). Catalysed by fructose-1,6-bisphosphatase I / sedoheptulose-1,7-bisphosphatase: C2L64_21840, C2L64_38245; fructose-1,6-bisphosphatase I: C2L64_03820.
7. D-Fructose 6-phosphate + D-Glyceraldehyde 3-phosphate <=> D-Erythrose 4-phosphate + D-Xylulose 5-phosphate (R01067, EC 2.2.1.1). Catalysed by transketolase: C2L64_13915, C2L64_13920, tkt (C2L64_15520), C2L64_42955, C2L64_42960.
8. D-Erythrose 4-phosphate + Glycerone phosphate <=> Sedoheptulose 1,7-bisphosphate. Sedoheptulose 1,7-bisphosphate <=> Glycerone phosphate + D-Erythrose 4-phosphate (R01829, EC 4.1.2.13). Catalysed by fructose-bisphosphate aldolase, class I: C2L64_22310; fructose-bisphosphate aldolase, class II: C2L64_02550.
9. From the product of step 7: D-Erythrose 4-phosphate + D-Fructose 6-phosphate <=> Sedoheptulose 7-phosphate + D-Glyceraldehyde 3-phosphate. Sedoheptulose 7-phosphate + D-Glyceraldehyde 3-phosphate <=> D-Erythrose 4-phosphate + D-Fructose 6-phosphate (R08575, EC 2.2.1.2). Catalysed by transaldolase: tal (C2L64_11885).
10. From the product of step 8: Sedoheptulose 1,7-bisphosphate <=> Sedoheptulose 7-phosphate. Sedoheptulose 1,7-bisphosphate + H2O <=> Sedoheptulose 7-phosphate + Orthophosphate (R01845, EC 3.1.3.11, 3.1.3.37). Catalysed by fructose-1,6-bisphosphatase I / sedoheptulose-1,7-bisphosphatase: C2L64_21840, C2L64_38245.
11. Sedoheptulose 7-phosphate + D-Glyceraldehyde 3-phosphate <=> D-Ribose 5-phosphate + D-Xylulose 5-phosphate (R01641, EC 2.2.1.1). Catalysed by transketolase: C2L64_13915, C2L64_13920, tkt, C2L64_42955, C2L64_42960.
12. D-Ribose 5-phosphate <=> D-Ribulose 5-phosphate (R01056, EC 5.3.1.6). Catalysed by ribose 5-phosphate isomerase A: C2L64_09885.
13. From the product of step 11: D-Xylulose 5-phosphate <=> D-Ribulose 5-phosphate. D-Ribulose 5-phosphate <=> D-Xylulose 5-phosphate (R01529, EC 5.1.3.1). Catalysed by ribulose-phosphate 3-epimerase: C2L64_16065.
14. D-Ribulose 5-phosphate <=> D-Ribulose 1,5-bisphosphate. ATP + D-Ribulose 5-phosphate <=> ADP + D-Ribulose 1,5-bisphosphate (R01523, EC 2.7.1.19). Catalysed by phosphoribulokinase: C2L64_21845, C2L64_38250.

[Tetrahydrofolate biosynthesis, GTP => THF (module M00126, complete in this genome)]
1. GTP <=> Formamidopyrimidine nucleoside triphosphate. GTP + H2O <=> Formamidopyrimidine nucleoside triphosphate (R00428, EC 3.5.4.16). Catalysed by GTP cyclohydrolase IA: folE (C2L64_19770); GTP cyclohydrolase IB: C2L64_31590.
2. Formamidopyrimidine nucleoside triphosphate <=> 2,5-Diaminopyrimidine nucleoside triphosphate. Formamidopyrimidine nucleoside triphosphate + H2O <=> 2,5-Diaminopyrimidine nucleoside triphosphate + Formate (R05046, EC 3.5.4.16). Catalysed by GTP cyclohydrolase IA: folE; GTP cyclohydrolase IB: C2L64_31590.
3. 2,5-Diaminopyrimidine nucleoside triphosphate <=> 2,5-Diamino-6-(5'-triphosphoryl-3',4'-trihydroxy-2'-oxopentyl)-amino-4-oxopyrimidine (R05048, EC 3.5.4.16). Catalysed by GTP cyclohydrolase IA: folE; GTP cyclohydrolase IB: C2L64_31590.
4. 2,5-Diamino-6-(5'-triphosphoryl-3',4'-trihydroxy-2'-oxopentyl)-amino-4-oxopyrimidine <=> 7,8-Dihydroneopterin 3'-triphosphate. 7,8-Dihydroneopterin 3'-triphosphate + H2O <=> 2,5-Diamino-6-(5'-triphosphoryl-3',4'-trihydroxy-2'-oxopentyl)-amino-4-oxopyrimidine (R04639, EC 3.5.4.16). Catalysed by GTP cyclohydrolase IA: folE; GTP cyclohydrolase IB: C2L64_31590.
5. 7,8-Dihydroneopterin 3'-triphosphate <=> Dihydroneopterin phosphate. 7,8-Dihydroneopterin 3'-triphosphate + H2O <=> Dihydroneopterin phosphate + Diphosphate (R04638, EC 3.6.1.67). Catalysed by dihydroneopterin triphosphate diphosphatase: C2L64_02145.
6. Dihydroneopterin phosphate <=> 7,8-Dihydroneopterin. Reaction R04621. No gene is listed for this step.
- Alternative to steps 5-6: 7,8-Dihydroneopterin 3'-triphosphate <=> 7,8-Dihydroneopterin. 7,8-Dihydroneopterin 3'-triphosphate + 3 H2O <=> 7,8-Dihydroneopterin + 3 Orthophosphate (R04620, EC 3.1.3.1). Catalysed by alkaline phosphatase D: C2L64_50415, C2L64_51930.
7. 7,8-Dihydroneopterin <=> 6-(Hydroxymethyl)-7,8-dihydropterin. 7,8-Dihydroneopterin <=> Glycolaldehyde + 6-(Hydroxymethyl)-7,8-dihydropterin (R03504, EC 4.1.2.25). Catalysed by 7,8-dihydroneopterin aldolase/epimerase/oxygenase: C2L64_17200, C2L64_21800, C2L64_27255, C2L64_38270.
8. 6-(Hydroxymethyl)-7,8-dihydropterin <=> 6-Hydroxymethyl-7,8-dihydropterin diphosphate. ATP + 6-(Hydroxymethyl)-7,8-dihydropterin <=> AMP + 6-Hydroxymethyl-7,8-dihydropterin diphosphate (R03503, EC 2.7.6.3). Catalysed by 2-amino-4-hydroxy-6-hydroxymethyldihydropteridine diphosphokinase: folK (C2L64_14960).
